# Metabolic pathways - Acinetobacter ursingii (part 1 of 7)
KEGG pathway aug01100
Organism: Acinetobacter ursingii (Prokaryotes > Bacteria > other Gammaproteobacteria > Acinetobacter)
Projected from a reference pathway through KEGG orthologs, so not all of it need apply to this organism.
Only part of this genome's gene assignments is listed here.
Class: Pathway map

[Fatty acid biosynthesis, elongation (module M00083, complete in this genome)]
1. Acetyl-[acyl-carrier protein] + Malonyl-[acyl-carrier protein] <=> Acetoacetyl-[acp]. Acetyl-[acyl-carrier protein] + Malonyl-[acyl-carrier protein] <=> Acetoacetyl-[acp] + CO2 + Acyl-carrier protein (R04355, EC 2.3.1.179, 2.3.1.41). Catalysed by 3-oxoacyl-[acyl-carrier-protein] synthase I: URS_0372, URS_1712; 3-oxoacyl-[acyl-carrier-protein] synthase II: URS_0369.
2. Acetoacetyl-[acp] <=> (3R)-3-Hydroxybutanoyl-[acyl-carrier protein]. (3R)-3-Hydroxybutanoyl-[acyl-carrier protein] + NADP+ <=> Acetoacetyl-[acp] + NADPH + H+ (R04533, EC 1.1.1.100). Catalysed by 3-oxoacyl-[acyl-carrier protein] reductase: URS_0370, URS_1702, URS_1966, URS_2638.
3. (3R)-3-Hydroxybutanoyl-[acyl-carrier protein] <=> But-2-enoyl-[acyl-carrier protein]. (3R)-3-Hydroxybutanoyl-[acyl-carrier protein] <=> But-2-enoyl-[acyl-carrier protein] + H2O (R04428, EC 4.2.1.59). Catalysed by 3-hydroxyacyl-[acyl-carrier-protein] dehydratase: URS_2888.
4. But-2-enoyl-[acyl-carrier protein] <=> Butyryl-[acp]. Butyryl-[acp] + NAD+ <=> But-2-enoyl-[acyl-carrier protein] + NADH + H+ (R04429, EC 1.3.1.9). Catalysed by enoyl-[acyl-carrier protein] reductase I: URS_0312. Alternatively: Butyryl-[acp] + NADP+ <=> But-2-enoyl-[acyl-carrier protein] + NADPH + H+ (R04430, EC 1.3.1.10). Catalysed by enoyl-[acyl-carrier protein] reductase I: URS_0312.
5. Butyryl-[acp] + Malonyl-[acyl-carrier protein] <=> 3-Oxohexanoyl-[acp]. Butyryl-[acp] + Malonyl-[acyl-carrier protein] <=> 3-Oxohexanoyl-[acp] + CO2 + Acyl-carrier protein (R04952, EC 2.3.1.179, 2.3.1.41). Catalysed by 3-oxoacyl-[acyl-carrier-protein] synthase I: URS_0372, URS_1712; 3-oxoacyl-[acyl-carrier-protein] synthase II: URS_0369.
6. 3-Oxohexanoyl-[acp] <=> (3R)-3-Hydroxyhexanoyl-[acyl-carrier protein]. (3R)-3-Hydroxyhexanoyl-[acyl-carrier protein] + NADP+ <=> 3-Oxohexanoyl-[acp] + NADPH + H+ (R04953, EC 1.1.1.100). Catalysed by 3-oxoacyl-[acyl-carrier protein] reductase: URS_0370, URS_1702, URS_1966, URS_2638.
7. (3R)-3-Hydroxyhexanoyl-[acyl-carrier protein] <=> trans-Hex-2-enoyl-[acp]. (3R)-3-Hydroxyhexanoyl-[acyl-carrier protein] <=> trans-Hex-2-enoyl-[acp] + H2O (R04954, EC 4.2.1.59). Catalysed by 3-hydroxyacyl-[acyl-carrier-protein] dehydratase: URS_2888.
8. trans-Hex-2-enoyl-[acp] <=> Hexanoyl-[acp]. Hexanoyl-[acp] + NAD+ <=> trans-Hex-2-enoyl-[acp] + NADH + H+ (R04955, EC 1.3.1.9). Catalysed by enoyl-[acyl-carrier protein] reductase I: URS_0312. Alternatively: Hexanoyl-[acp] + NADP+ <=> trans-Hex-2-enoyl-[acp] + NADPH + H+ (R04956, EC 1.3.1.10). Catalysed by enoyl-[acyl-carrier protein] reductase I: URS_0312.
9. Hexanoyl-[acp] + Malonyl-[acyl-carrier protein] <=> 3-Oxooctanoyl-[acp]. Hexanoyl-[acp] + Malonyl-[acyl-carrier protein] <=> 3-Oxooctanoyl-[acp] + CO2 + Acyl-carrier protein (R04957, EC 2.3.1.179, 2.3.1.41). Catalysed by 3-oxoacyl-[acyl-carrier-protein] synthase I: URS_0372, URS_1712; 3-oxoacyl-[acyl-carrier-protein] synthase II: URS_0369.
10. 3-Oxooctanoyl-[acp] <=> (3R)-3-Hydroxyoctanoyl-[acyl-carrier protein]. (3R)-3-Hydroxyoctanoyl-[acyl-carrier protein] + NADP+ <=> 3-Oxooctanoyl-[acp] + NADPH + H+ (R04536, EC 1.1.1.100). Catalysed by 3-oxoacyl-[acyl-carrier protein] reductase: URS_0370, URS_1702, URS_1966, URS_2638.
11. (3R)-3-Hydroxyoctanoyl-[acyl-carrier protein] <=> trans-Oct-2-enoyl-[acp]. (3R)-3-Hydroxyoctanoyl-[acyl-carrier protein] <=> trans-Oct-2-enoyl-[acp] + H2O (R04537, EC 4.2.1.59). Catalysed by 3-hydroxyacyl-[acyl-carrier-protein] dehydratase: URS_2888.
12. trans-Oct-2-enoyl-[acp] <=> Octanoyl-[acp]. Octanoyl-[acp] + NAD+ <=> trans-Oct-2-enoyl-[acp] + NADH + H+ (R04958, EC 1.3.1.9). Catalysed by enoyl-[acyl-carrier protein] reductase I: URS_0312. Alternatively: Octanoyl-[acp] + NADP+ <=> trans-Oct-2-enoyl-[acp] + NADPH + H+ (R04959, EC 1.3.1.10). Catalysed by enoyl-[acyl-carrier protein] reductase I: URS_0312.
13. Octanoyl-[acp] + Malonyl-[acyl-carrier protein] <=> 3-Oxodecanoyl-[acp]. Octanoyl-[acp] + Malonyl-[acyl-carrier protein] <=> 3-Oxodecanoyl-[acp] + CO2 + Acyl-carrier protein (R04960, EC 2.3.1.179, 2.3.1.41). Catalysed by 3-oxoacyl-[acyl-carrier-protein] synthase I: URS_0372, URS_1712; 3-oxoacyl-[acyl-carrier-protein] synthase II: URS_0369.
14. 3-Oxodecanoyl-[acp] <=> (3R)-3-Hydroxydecanoyl-[acyl-carrier protein]. (3R)-3-Hydroxydecanoyl-[acyl-carrier protein] + NADP+ <=> 3-Oxodecanoyl-[acp] + NADPH (R04534, EC 1.1.1.100). Catalysed by 3-oxoacyl-[acyl-carrier protein] reductase: URS_0370, URS_1702, URS_1966, URS_2638.
15. (3R)-3-Hydroxydecanoyl-[acyl-carrier protein] <=> trans-Dec-2-enoyl-[acp]. (3R)-3-Hydroxydecanoyl-[acyl-carrier protein] <=> trans-Dec-2-enoyl-[acp] + H2O (R04535, EC 4.2.1.59). Catalysed by 3-hydroxyacyl-[acyl-carrier-protein] dehydratase: URS_2888.
16. trans-Dec-2-enoyl-[acp] <=> Decanoyl-[acp]. Decanoyl-[acp] + NAD+ <=> trans-Dec-2-enoyl-[acp] + NADH + H+ (R04961, EC 1.3.1.9). Catalysed by enoyl-[acyl-carrier protein] reductase I: URS_0312. Alternatively: Decanoyl-[acp] + NADP+ <=> trans-Dec-2-enoyl-[acp] + NADPH + H+ (R04962, EC 1.3.1.10). Catalysed by enoyl-[acyl-carrier protein] reductase I: URS_0312.
17. Decanoyl-[acp] + Malonyl-[acyl-carrier protein] <=> 3-Oxododecanoyl-[acp]. Decanoyl-[acp] + Malonyl-[acyl-carrier protein] <=> 3-Oxododecanoyl-[acp] + CO2 + Acyl-carrier protein (R04963, EC 2.3.1.179, 2.3.1.41). Catalysed by 3-oxoacyl-[acyl-carrier-protein] synthase I: URS_0372, URS_1712; 3-oxoacyl-[acyl-carrier-protein] synthase II: URS_0369.
18. 3-Oxododecanoyl-[acp] <=> (3R)-3-Hydroxydodecanoyl-[acyl-carrier protein]. (3R)-3-Hydroxydodecanoyl-[acyl-carrier protein] + NADP+ <=> 3-Oxododecanoyl-[acp] + NADPH + H+ (R04964, EC 1.1.1.100). Catalysed by 3-oxoacyl-[acyl-carrier protein] reductase: URS_0370, URS_1702, URS_1966, URS_2638.
19. (3R)-3-Hydroxydodecanoyl-[acyl-carrier protein] <=> trans-Dodec-2-enoyl-[acp]. (3R)-3-Hydroxydodecanoyl-[acyl-carrier protein] <=> trans-Dodec-2-enoyl-[acp] + H2O (R04965, EC 4.2.1.59). Catalysed by 3-hydroxyacyl-[acyl-carrier-protein] dehydratase: URS_2888.
20. trans-Dodec-2-enoyl-[acp] <=> Dodecanoyl-[acyl-carrier protein]. Dodecanoyl-[acyl-carrier protein] + NAD+ <=> trans-Dodec-2-enoyl-[acp] + NADH + H+ (R04724, EC 1.3.1.9). Catalysed by enoyl-[acyl-carrier protein] reductase I: URS_0312. Alternatively: Dodecanoyl-[acyl-carrier protein] + NADP+ <=> trans-Dodec-2-enoyl-[acp] + NADPH + H+ (R04725, EC 1.3.1.10). Catalysed by enoyl-[acyl-carrier protein] reductase I: URS_0312.
21. Dodecanoyl-[acyl-carrier protein] + Malonyl-[acyl-carrier protein] <=> 3-Oxotetradecanoyl-[acp]. Dodecanoyl-[acyl-carrier protein] + Malonyl-[acyl-carrier protein] <=> 3-Oxotetradecanoyl-[acp] + CO2 + Acyl-carrier protein (R04726, EC 2.3.1.179, 2.3.1.41). Catalysed by 3-oxoacyl-[acyl-carrier-protein] synthase I: URS_0372, URS_1712; 3-oxoacyl-[acyl-carrier-protein] synthase II: URS_0369.
22. 3-Oxotetradecanoyl-[acp] <=> (3R)-3-Hydroxytetradecanoyl-[acyl-carrier protein]. (3R)-3-Hydroxytetradecanoyl-[acyl-carrier protein] + NADP+ <=> 3-Oxotetradecanoyl-[acp] + NADPH + H+ (R04566, EC 1.1.1.100). Catalysed by 3-oxoacyl-[acyl-carrier protein] reductase: URS_0370, URS_1702, URS_1966, URS_2638.
23. (3R)-3-Hydroxytetradecanoyl-[acyl-carrier protein] <=> trans-Tetradec-2-enoyl-[acp]. (3R)-3-Hydroxytetradecanoyl-[acyl-carrier protein] <=> trans-Tetradec-2-enoyl-[acp] + H2O (R04568, EC 4.2.1.59). Catalysed by 3-hydroxyacyl-[acyl-carrier-protein] dehydratase: URS_2888.
24. trans-Tetradec-2-enoyl-[acp] <=> Tetradecanoyl-[acp]. Tetradecanoyl-[acp] + NAD+ <=> trans-Tetradec-2-enoyl-[acp] + NADH + H+ (R04966, EC 1.3.1.9). Catalysed by enoyl-[acyl-carrier protein] reductase I: URS_0312. Alternatively: Tetradecanoyl-[acp] + NADP+ <=> trans-Tetradec-2-enoyl-[acp] + NADPH + H+ (R04967, EC 1.3.1.10). Catalysed by enoyl-[acyl-carrier protein] reductase I: URS_0312.
25. Tetradecanoyl-[acp] + Malonyl-[acyl-carrier protein] <=> 3-Oxohexadecanoyl-[acp]. Tetradecanoyl-[acp] + Malonyl-[acyl-carrier protein] <=> 3-Oxohexadecanoyl-[acp] + CO2 + Acyl-carrier protein (R04968, EC 2.3.1.179, 2.3.1.41). Catalysed by 3-oxoacyl-[acyl-carrier-protein] synthase I: URS_0372, URS_1712; 3-oxoacyl-[acyl-carrier-protein] synthase II: URS_0369.
26. 3-Oxohexadecanoyl-[acp] <=> (3R)-3-Hydroxypalmitoyl-[acyl-carrier protein]. (3R)-3-Hydroxypalmitoyl-[acyl-carrier protein] + NADP+ <=> 3-Oxohexadecanoyl-[acp] + NADPH + H+ (R04543, EC 1.1.1.100). Catalysed by 3-oxoacyl-[acyl-carrier protein] reductase: URS_0370, URS_1702, URS_1966, URS_2638.
27. (3R)-3-Hydroxypalmitoyl-[acyl-carrier protein] <=> trans-Hexadec-2-enoyl-[acp]. (3R)-3-Hydroxypalmitoyl-[acyl-carrier protein] <=> trans-Hexadec-2-enoyl-[acp] + H2O (R04544, EC 4.2.1.59). Catalysed by 3-hydroxyacyl-[acyl-carrier-protein] dehydratase: URS_2888.
28. trans-Hexadec-2-enoyl-[acp] <=> Hexadecanoyl-[acp]. Hexadecanoyl-[acp] + NAD+ <=> trans-Hexadec-2-enoyl-[acp] + NADH + H+ (R04969, EC 1.3.1.9). Catalysed by enoyl-[acyl-carrier protein] reductase I: URS_0312. Alternatively: Hexadecanoyl-[acp] + NADP+ <=> trans-Hexadec-2-enoyl-[acp] + NADPH + H+ (R04970, EC 1.3.1.10). Catalysed by enoyl-[acyl-carrier protein] reductase I: URS_0312.

[beta-Oxidation (module M00087, complete in this genome)]
1. Palmitoyl-CoA <=> trans-Hexadec-2-enoyl-CoA. Palmitoyl-CoA + FAD <=> trans-Hexadec-2-enoyl-CoA + FADH2 (R01279, EC 1.3.8.7, 1.3.8.8, 1.3.99.-). Catalysed by acyl-CoA dehydrogenase: URS_0072, URS_0096, URS_2806, URS_2933; long-chain-acyl-CoA dehydrogenase: URS_0562, URS_3214; acyl-CoA dehydrogenase: URS_3018.
2. trans-Hexadec-2-enoyl-CoA <=> (S)-3-Hydroxyhexadecanoyl-CoA. (S)-3-Hydroxyhexadecanoyl-CoA <=> trans-Hexadec-2-enoyl-CoA + H2O (R04738, EC 4.2.1.17). Catalysed by enoyl-CoA hydratase: URS_2728; 3-hydroxyacyl-CoA dehydrogenase / enoyl-CoA hydratase / 3-hydroxybutyryl-CoA epimerase: URS_0486; 3-hydroxyacyl-CoA dehydrogenase / enoyl-CoA hydratase / 3-hydroxybutyryl-CoA epimerase / enoyl-CoA isomerase: URS_1387.
3. (S)-3-Hydroxyhexadecanoyl-CoA <=> 3-Oxopalmitoyl-CoA. (S)-3-Hydroxyhexadecanoyl-CoA + NAD+ <=> 3-Oxopalmitoyl-CoA + NADH + H+ (R04737, EC 1.1.1.35). Catalysed by 3-hydroxyacyl-CoA dehydrogenase / enoyl-CoA hydratase / 3-hydroxybutyryl-CoA epimerase: URS_0486; 3-hydroxyacyl-CoA dehydrogenase / enoyl-CoA hydratase / 3-hydroxybutyryl-CoA epimerase / enoyl-CoA isomerase: URS_1387.
4. 3-Oxopalmitoyl-CoA <=> Tetradecanoyl-CoA + Acetyl-CoA. Tetradecanoyl-CoA + Acetyl-CoA <=> CoA + 3-Oxopalmitoyl-CoA (R03991, EC 2.3.1.16). Catalysed by acetyl-CoA acyltransferase: URS_1386.
5. Tetradecanoyl-CoA <=> trans-Tetradec-2-enoyl-CoA. Tetradecanoyl-CoA + FAD <=> trans-Tetradec-2-enoyl-CoA + FADH2 (R03990, EC 1.3.8.7, 1.3.8.8, 1.3.99.-). Catalysed by acyl-CoA dehydrogenase: URS_0072, URS_0096, URS_2806, URS_2933; long-chain-acyl-CoA dehydrogenase: URS_0562, URS_3214; acyl-CoA dehydrogenase: URS_3018.
6. trans-Tetradec-2-enoyl-CoA <=> (S)-3-Hydroxytetradecanoyl-CoA. (S)-3-Hydroxytetradecanoyl-CoA <=> trans-Tetradec-2-enoyl-CoA + H2O (R04740, EC 4.2.1.17). Catalysed by enoyl-CoA hydratase: URS_2728; 3-hydroxyacyl-CoA dehydrogenase / enoyl-CoA hydratase / 3-hydroxybutyryl-CoA epimerase: URS_0486; 3-hydroxyacyl-CoA dehydrogenase / enoyl-CoA hydratase / 3-hydroxybutyryl-CoA epimerase / enoyl-CoA isomerase: URS_1387.
7. (S)-3-Hydroxytetradecanoyl-CoA <=> 3-Oxotetradecanoyl-CoA. (S)-3-Hydroxytetradecanoyl-CoA + NAD+ <=> 3-Oxotetradecanoyl-CoA + NADH (R04739, EC 1.1.1.35). Catalysed by 3-hydroxyacyl-CoA dehydrogenase / enoyl-CoA hydratase / 3-hydroxybutyryl-CoA epimerase: URS_0486; 3-hydroxyacyl-CoA dehydrogenase / enoyl-CoA hydratase / 3-hydroxybutyryl-CoA epimerase / enoyl-CoA isomerase: URS_1387.
8. 3-Oxotetradecanoyl-CoA <=> Lauroyl-CoA + Acetyl-CoA. Lauroyl-CoA + Acetyl-CoA <=> CoA + 3-Oxotetradecanoyl-CoA (R03858, EC 2.3.1.16). Catalysed by acetyl-CoA acyltransferase: URS_1386.
9. Lauroyl-CoA <=> 2-trans-Dodecenoyl-CoA. Lauroyl-CoA + FAD <=> 2-trans-Dodecenoyl-CoA + FADH2 (R03857, EC 1.3.8.7, 1.3.8.8, 1.3.99.-). Catalysed by acyl-CoA dehydrogenase: URS_0072, URS_0096, URS_2806, URS_2933; long-chain-acyl-CoA dehydrogenase: URS_0562, URS_3214; acyl-CoA dehydrogenase: URS_3018.
10. 2-trans-Dodecenoyl-CoA <=> (S)-3-Hydroxydodecanoyl-CoA. (S)-3-Hydroxydodecanoyl-CoA <=> 2-trans-Dodecenoyl-CoA + H2O (R04170, EC 4.2.1.17). Catalysed by enoyl-CoA hydratase: URS_2728; 3-hydroxyacyl-CoA dehydrogenase / enoyl-CoA hydratase / 3-hydroxybutyryl-CoA epimerase: URS_0486; 3-hydroxyacyl-CoA dehydrogenase / enoyl-CoA hydratase / 3-hydroxybutyryl-CoA epimerase / enoyl-CoA isomerase: URS_1387.
11. (S)-3-Hydroxydodecanoyl-CoA <=> 3-Oxododecanoyl-CoA. (S)-3-Hydroxydodecanoyl-CoA + NAD+ <=> 3-Oxododecanoyl-CoA + NADH + H+ (R04741, EC 1.1.1.35). Catalysed by 3-hydroxyacyl-CoA dehydrogenase / enoyl-CoA hydratase / 3-hydroxybutyryl-CoA epimerase: URS_0486; 3-hydroxyacyl-CoA dehydrogenase / enoyl-CoA hydratase / 3-hydroxybutyryl-CoA epimerase / enoyl-CoA isomerase: URS_1387.
12. 3-Oxododecanoyl-CoA <=> Decanoyl-CoA + Acetyl-CoA. Decanoyl-CoA + Acetyl-CoA <=> CoA + 3-Oxododecanoyl-CoA (R04742, EC 2.3.1.16). Catalysed by acetyl-CoA acyltransferase: URS_1386.
13. Decanoyl-CoA <=> trans-Dec-2-enoyl-CoA. Decanoyl-CoA + FAD <=> trans-Dec-2-enoyl-CoA + FADH2 (R04754, EC 1.3.8.7, 1.3.8.8, 1.3.99.-). Catalysed by acyl-CoA dehydrogenase: URS_0072, URS_0096, URS_2806, URS_2933; long-chain-acyl-CoA dehydrogenase: URS_0562, URS_3214; acyl-CoA dehydrogenase: URS_3018.
14. trans-Dec-2-enoyl-CoA <=> (S)-Hydroxydecanoyl-CoA. (S)-Hydroxydecanoyl-CoA <=> trans-Dec-2-enoyl-CoA + H2O (R04744, EC 4.2.1.17). Catalysed by enoyl-CoA hydratase: URS_2728; 3-hydroxyacyl-CoA dehydrogenase / enoyl-CoA hydratase / 3-hydroxybutyryl-CoA epimerase: URS_0486; 3-hydroxyacyl-CoA dehydrogenase / enoyl-CoA hydratase / 3-hydroxybutyryl-CoA epimerase / enoyl-CoA isomerase: URS_1387.
15. (S)-Hydroxydecanoyl-CoA <=> 3-Oxodecanoyl-CoA. Reaction R04743.
16. 3-Oxodecanoyl-CoA <=> Octanoyl-CoA + Acetyl-CoA. Octanoyl-CoA + Acetyl-CoA <=> CoA + 3-Oxodecanoyl-CoA (R03778, EC 2.3.1.16). Catalysed by acetyl-CoA acyltransferase: URS_1386.
17. Octanoyl-CoA <=> trans-Oct-2-enoyl-CoA. Octanoyl-CoA + FAD <=> trans-Oct-2-enoyl-CoA + FADH2 (R03777, EC 1.3.8.7, 1.3.8.8, 1.3.99.-). Catalysed by acyl-CoA dehydrogenase: URS_0072, URS_0096, URS_2806, URS_2933; long-chain-acyl-CoA dehydrogenase: URS_0562, URS_3214; acyl-CoA dehydrogenase: URS_3018.
18. trans-Oct-2-enoyl-CoA <=> (S)-3-Hydroxyoctanoyl-CoA. (S)-3-Hydroxyoctanoyl-CoA <=> trans-Oct-2-enoyl-CoA + H2O (R04746, EC 4.2.1.17). Catalysed by enoyl-CoA hydratase: URS_2728; 3-hydroxyacyl-CoA dehydrogenase / enoyl-CoA hydratase / 3-hydroxybutyryl-CoA epimerase: URS_0486; 3-hydroxyacyl-CoA dehydrogenase / enoyl-CoA hydratase / 3-hydroxybutyryl-CoA epimerase / enoyl-CoA isomerase: URS_1387.
19. (S)-3-Hydroxyoctanoyl-CoA <=> 3-Oxooctanoyl-CoA. (S)-3-Hydroxyoctanoyl-CoA + NAD+ <=> 3-Oxooctanoyl-CoA + NADH + H+ (R04745, EC 1.1.1.35). Catalysed by 3-hydroxyacyl-CoA dehydrogenase / enoyl-CoA hydratase / 3-hydroxybutyryl-CoA epimerase: URS_0486; 3-hydroxyacyl-CoA dehydrogenase / enoyl-CoA hydratase / 3-hydroxybutyryl-CoA epimerase / enoyl-CoA isomerase: URS_1387.
20. 3-Oxooctanoyl-CoA <=> Hexanoyl-CoA + Acetyl-CoA. Hexanoyl-CoA + Acetyl-CoA <=> CoA + 3-Oxooctanoyl-CoA (R04747, EC 2.3.1.16). Catalysed by acetyl-CoA acyltransferase: URS_1386.
21. Hexanoyl-CoA <=> trans-Hex-2-enoyl-CoA. Hexanoyl-CoA + FAD <=> trans-Hex-2-enoyl-CoA + FADH2 (R04751, EC 1.3.8.7, 1.3.8.8, 1.3.99.-). Catalysed by acyl-CoA dehydrogenase: URS_0072, URS_0096, URS_2806, URS_2933; long-chain-acyl-CoA dehydrogenase: URS_0562, URS_3214; acyl-CoA dehydrogenase: URS_3018.
22. trans-Hex-2-enoyl-CoA <=> (S)-Hydroxyhexanoyl-CoA. (S)-Hydroxyhexanoyl-CoA <=> trans-Hex-2-enoyl-CoA + H2O (R04749, EC 4.2.1.17). Catalysed by enoyl-CoA hydratase: URS_2728; 3-hydroxyacyl-CoA dehydrogenase / enoyl-CoA hydratase / 3-hydroxybutyryl-CoA epimerase: URS_0486; 3-hydroxyacyl-CoA dehydrogenase / enoyl-CoA hydratase / 3-hydroxybutyryl-CoA epimerase / enoyl-CoA isomerase: URS_1387.
23. (S)-Hydroxyhexanoyl-CoA <=> 3-Oxohexanoyl-CoA. (S)-Hydroxyhexanoyl-CoA + NAD+ <=> 3-Oxohexanoyl-CoA + NADH + H+ (R04748, EC 1.1.1.35). Catalysed by 3-hydroxyacyl-CoA dehydrogenase / enoyl-CoA hydratase / 3-hydroxybutyryl-CoA epimerase: URS_0486; 3-hydroxyacyl-CoA dehydrogenase / enoyl-CoA hydratase / 3-hydroxybutyryl-CoA epimerase / enoyl-CoA isomerase: URS_1387.
24. 3-Oxohexanoyl-CoA <=> Butanoyl-CoA + Acetyl-CoA. Acetyl-CoA + Butanoyl-CoA <=> CoA + 3-Oxohexanoyl-CoA (R01177, EC 2.3.1.16, 2.3.1.9). Catalysed by acetyl-CoA C-acetyltransferase: URS_0087, URS_0485, URS_1640, URS_2637; acetyl-CoA acyltransferase: URS_1386.
25. Butanoyl-CoA <=> Crotonoyl-CoA. Butanoyl-CoA + FAD <=> FADH2 + Crotonoyl-CoA (R01175, EC 1.3.8.7, 1.3.99.-). Catalysed by acyl-CoA dehydrogenase: URS_0072, URS_0096, URS_2806, URS_2933; acyl-CoA dehydrogenase: URS_3018.
26. Crotonoyl-CoA <=> (S)-3-Hydroxybutanoyl-CoA. (S)-3-Hydroxybutanoyl-CoA <=> Crotonoyl-CoA + H2O (R03026, EC 4.2.1.17). Catalysed by enoyl-CoA hydratase: URS_2728; 3-hydroxyacyl-CoA dehydrogenase / enoyl-CoA hydratase / 3-hydroxybutyryl-CoA epimerase: URS_0486; 3-hydroxyacyl-CoA dehydrogenase / enoyl-CoA hydratase / 3-hydroxybutyryl-CoA epimerase / enoyl-CoA isomerase: URS_1387.
27. (S)-3-Hydroxybutanoyl-CoA <=> Acetoacetyl-CoA. (S)-3-Hydroxybutanoyl-CoA + NAD+ <=> Acetoacetyl-CoA + NADH + H+ (R01975, EC 1.1.1.35). Catalysed by 3-hydroxyacyl-CoA dehydrogenase / enoyl-CoA hydratase / 3-hydroxybutyryl-CoA epimerase: URS_0486; 3-hydroxyacyl-CoA dehydrogenase / enoyl-CoA hydratase / 3-hydroxybutyryl-CoA epimerase / enoyl-CoA isomerase: URS_1387.
28. Acetoacetyl-CoA <=> Acetyl-CoA. 2 Acetyl-CoA <=> CoA + Acetoacetyl-CoA (R00238, EC 2.3.1.16, 2.3.1.9). Catalysed by acetyl-CoA C-acetyltransferase: URS_0087, URS_0485, URS_1640, URS_2637; acetyl-CoA acyltransferase: URS_1386.

[Citrate cycle (TCA cycle, Krebs cycle) (module M00009, complete in this genome)]
1. Acetyl-CoA + Oxaloacetate <=> Citrate. Citrate + CoA <=> Acetyl-CoA + H2O + Oxaloacetate (R00351, EC 2.3.3.1, 2.3.3.5). Catalysed by citrate synthase: URS_1885; 2-methylcitrate synthase: URS_3259.
2. Citrate <=> Isocitrate. Citrate <=> cis-Aconitate + H2O (R01325, EC 4.2.1.3). Catalysed by aconitate hydratase 2 / 2-methylisocitrate dehydratase: URS_2911; aconitate hydratase A / 2-methylisocitrate dehydratase: URS_1842. Then: Isocitrate <=> cis-Aconitate + H2O (R01900, EC 4.2.1.3). Catalysed by aconitate hydratase 2 / 2-methylisocitrate dehydratase: URS_2911; aconitate hydratase A / 2-methylisocitrate dehydratase: URS_1842. Alternatively: Citrate <=> Isocitrate (R01324, EC 4.2.1.3). Catalysed by aconitate hydratase 2 / 2-methylisocitrate dehydratase: URS_2911; aconitate hydratase A / 2-methylisocitrate dehydratase: URS_1842.
3. Isocitrate <=> 2-Oxoglutarate. Isocitrate + NADP+ <=> Oxalosuccinate + NADPH + H+ (R01899, EC 1.1.1.42). Catalysed by isocitrate dehydrogenase: URS_3281, URS_3284. Then: Oxalosuccinate <=> 2-Oxoglutarate + CO2 (R00268, EC 1.1.1.42). Catalysed by isocitrate dehydrogenase: URS_3281, URS_3284. Alternatively: Isocitrate + NADP+ <=> 2-Oxoglutarate + CO2 + NADPH + H+ (R00267, EC 1.1.1.42). Catalysed by isocitrate dehydrogenase: URS_3281, URS_3284.
4. 2-Oxoglutarate + Enzyme N6-(lipoyl)lysine => [Dihydrolipoyllysine-residue succinyltransferase] S-succinyldihydrolipoyllysine. 2-Oxoglutarate + Thiamin diphosphate <=> 3-Carboxy-1-hydroxypropyl-ThPP + CO2 (R00621, EC 1.2.4.2). Catalysed by 2-oxoglutarate dehydrogenase E1 component: URS_0100, URS_1890. Then: 3-Carboxy-1-hydroxypropyl-ThPP + Enzyme N6-(lipoyl)lysine <=> [Dihydrolipoyllysine-residue succinyltransferase] S-succinyldihydrolipoyllysine + Thiamin diphosphate (R03316, EC 1.2.4.2). Catalysed by 2-oxoglutarate dehydrogenase E1 component: URS_0100, URS_1890. Alternatively: 2-Oxoglutarate + Enzyme N6-(lipoyl)lysine <=> [Dihydrolipoyllysine-residue succinyltransferase] S-succinyldihydrolipoyllysine + CO2 (R01700, EC 1.2.4.2). Catalysed by 2-oxoglutarate dehydrogenase E1 component: URS_0100, URS_1890.
5. [Dihydrolipoyllysine-residue succinyltransferase] S-succinyldihydrolipoyllysine => Succinyl-CoA + Enzyme N6-(dihydrolipoyl)lysine. Succinyl-CoA + Enzyme N6-(dihydrolipoyl)lysine <=> CoA + [Dihydrolipoyllysine-residue succinyltransferase] S-succinyldihydrolipoyllysine (R02570, EC 2.3.1.61). Catalysed by 2-oxoglutarate dehydrogenase E2 component (dihydrolipoamide succinyltransferase): URS_1891.
6. Enzyme N6-(dihydrolipoyl)lysine <=> Enzyme N6-(lipoyl)lysine. Enzyme N6-(dihydrolipoyl)lysine + NAD+ <=> Enzyme N6-(lipoyl)lysine + NADH + H+ (R07618, EC 1.8.1.4). Catalysed by dihydrolipoyl dehydrogenase: URS_1625, URS_1892.
7. Succinyl-CoA <=> Succinate. ATP + Succinate + CoA <=> ADP + Orthophosphate + Succinyl-CoA (R00405, EC 6.2.1.5). Catalysed by succinyl-CoA synthetase alpha subunit: URS_1894; succinyl-CoA synthetase beta subunit: URS_1893. Alternatively: Succinyl-CoA + Acetate <=> Acetyl-CoA + Succinate (R10343, EC 2.8.3.18). Catalysed by succinyl-CoA:acetate CoA-transferase: URS_1319.
8. Succinate <=> Fumarate. Quinone + Succinate <=> Hydroquinone + Fumarate (R02164, EC 1.3.5.1). Catalysed by succinate dehydrogenase flavoprotein subunit: URS_1888; succinate dehydrogenase iron-sulfur subunit: URS_1889; succinate dehydrogenase cytochrome b subunit: URS_1886; succinate dehydrogenase membrane anchor subunit: URS_1887.
9. Fumarate <=> (S)-Malate. (S)-Malate <=> Fumarate + H2O (R01082, EC 4.2.1.2). Catalysed by fumarate hydratase, class I: URS_0408; fumarate hydratase, class II: URS_2813.
10. (S)-Malate <=> Oxaloacetate. (S)-Malate + NAD+ <=> Oxaloacetate + NADH + H+ (R00342, EC 1.1.1.37). Catalysed by malate dehydrogenase: URS_0525.

[Tetrahydrofolate biosynthesis, GTP => THF (module M00126, complete in this genome)]
1. GTP <=> Formamidopyrimidine nucleoside triphosphate. GTP + H2O <=> Formamidopyrimidine nucleoside triphosphate (R00428, EC 3.5.4.16). Catalysed by GTP cyclohydrolase IA: URS_2255.
2. Formamidopyrimidine nucleoside triphosphate <=> 2,5-Diaminopyrimidine nucleoside triphosphate. Formamidopyrimidine nucleoside triphosphate + H2O <=> 2,5-Diaminopyrimidine nucleoside triphosphate + Formate (R05046, EC 3.5.4.16). Catalysed by GTP cyclohydrolase IA: URS_2255.
3. 2,5-Diaminopyrimidine nucleoside triphosphate <=> 2,5-Diamino-6-(5'-triphosphoryl-3',4'-trihydroxy-2'-oxopentyl)-amino-4-oxopyrimidine (R05048, EC 3.5.4.16). Catalysed by GTP cyclohydrolase IA: URS_2255.
4. 2,5-Diamino-6-(5'-triphosphoryl-3',4'-trihydroxy-2'-oxopentyl)-amino-4-oxopyrimidine <=> 7,8-Dihydroneopterin 3'-triphosphate. 7,8-Dihydroneopterin 3'-triphosphate + H2O <=> 2,5-Diamino-6-(5'-triphosphoryl-3',4'-trihydroxy-2'-oxopentyl)-amino-4-oxopyrimidine (R04639, EC 3.5.4.16). Catalysed by GTP cyclohydrolase IA: URS_2255.
5. 7,8-Dihydroneopterin 3'-triphosphate <=> Dihydroneopterin phosphate. Reaction R04638.
6. Dihydroneopterin phosphate <=> 7,8-Dihydroneopterin. Reaction R04621.
  Alternative to steps 5-6: 7,8-Dihydroneopterin 3'-triphosphate <=> 7,8-Dihydroneopterin. 7,8-Dihydroneopterin 3'-triphosphate + 3 H2O <=> 7,8-Dihydroneopterin + 3 Orthophosphate (R04620, EC 3.1.3.1). Catalysed by alkaline phosphatase: URS_3432.
7. 7,8-Dihydroneopterin <=> 6-(Hydroxymethyl)-7,8-dihydropterin. 7,8-Dihydroneopterin <=> Glycolaldehyde + 6-(Hydroxymethyl)-7,8-dihydropterin (R03504, EC 4.1.2.25). Catalysed by 7,8-dihydroneopterin aldolase/epimerase/oxygenase: URS_2926.
8. 6-(Hydroxymethyl)-7,8-dihydropterin <=> 6-Hydroxymethyl-7,8-dihydropterin diphosphate. ATP + 6-(Hydroxymethyl)-7,8-dihydropterin <=> AMP + 6-Hydroxymethyl-7,8-dihydropterin diphosphate (R03503, EC 2.7.6.3). Catalysed by 2-amino-4-hydroxy-6-hydroxymethyldihydropteridine diphosphokinase: URS_0277.
9. From the product of step 7: 6-(Hydroxymethyl)-7,8-dihydropterin <=> Dihydropteroate. 6-(Hydroxymethyl)-7,8-dihydropterin + 4-Aminobenzoate <=> Dihydropteroate + H2O (R03066, EC 2.5.1.15). Catalysed by dihydropteroate synthase: URS_2135.
10. From the product of step 8: 6-Hydroxymethyl-7,8-dihydropterin diphosphate <=> Dihydropteroate. 6-Hydroxymethyl-7,8-dihydropterin diphosphate + 4-Aminobenzoate <=> Diphosphate + Dihydropteroate (R03067, EC 2.5.1.15). Catalysed by dihydropteroate synthase: URS_2135.
11. Dihydropteroate <=> Dihydrofolate. ATP + Dihydropteroate + L-Glutamate <=> ADP + Orthophosphate + Dihydrofolate (R02237, EC 6.3.2.12, 6.3.2.17). Catalysed by dihydrofolate synthase / folylpolyglutamate synthase: URS_1604.
12. Dihydrofolate <=> Tetrahydrofolate. Tetrahydrofolate + NAD+ <=> Dihydrofolate + NADH + H+ (R00936, EC 1.5.1.3). Catalysed by dihydrofolate reductase: URS_1558. Alternatively: Tetrahydrofolate + NADP+ <=> Dihydrofolate + NADPH + H+ (R00939, EC 1.5.1.3). Catalysed by dihydrofolate reductase: URS_1558.

[De novo purine biosynthesis, PRPP + glutamine => IMP (module M00048, complete in this genome)]
1. 5-Phospho-alpha-D-ribose 1-diphosphate + L-Glutamine <=> 5-Phosphoribosylamine. 5-Phosphoribosylamine + Diphosphate + L-Glutamate <=> L-Glutamine + 5-Phospho-alpha-D-ribose 1-diphosphate + H2O (R01072, EC 2.4.2.14). Catalysed by amidophosphoribosyltransferase: URS_2994.
2. 5-Phosphoribosylamine <=> 5'-Phosphoribosylglycinamide. ATP + 5-Phosphoribosylamine + Glycine <=> ADP + Orthophosphate + 5'-Phosphoribosylglycinamide (R04144, EC 6.3.4.13). Catalysed by phosphoribosylamine---glycine ligase: URS_2520.
3. 5'-Phosphoribosylglycinamide <=> 5'-Phosphoribosyl-N-formylglycinamide. 10-Formyltetrahydrofolate + 5'-Phosphoribosylglycinamide <=> Tetrahydrofolate + 5'-Phosphoribosyl-N-formylglycinamide (R04325, EC 2.1.2.2). Catalysed by phosphoribosylglycinamide formyltransferase 1: URS_0123. Alternatively: Formate + ATP + 5'-Phosphoribosylglycinamide <=> ADP + Orthophosphate + 5'-Phosphoribosyl-N-formylglycinamide (R06974, EC 6.3.1.21). Catalysed by phosphoribosylglycinamide formyltransferase 2: URS_2413.
4. 5'-Phosphoribosyl-N-formylglycinamide <=> 2-(Formamido)-N1-(5'-phosphoribosyl)acetamidine. ATP + 5'-Phosphoribosyl-N-formylglycinamide + L-Glutamine + H2O <=> ADP + Orthophosphate + 2-(Formamido)-N1-(5'-phosphoribosyl)acetamidine + L-Glutamate (R04463, EC 6.3.5.3). Catalysed by phosphoribosylformylglycinamidine synthase: URS_2363.
5. 2-(Formamido)-N1-(5'-phosphoribosyl)acetamidine <=> Aminoimidazole ribotide. ATP + 2-(Formamido)-N1-(5'-phosphoribosyl)acetamidine <=> ADP + Orthophosphate + Aminoimidazole ribotide (R04208, EC 6.3.3.1). Catalysed by phosphoribosylformylglycinamidine cyclo-ligase: URS_0122.
6. Aminoimidazole ribotide <=> 5-Carboxyamino-1-(5-phospho-D-ribosyl)imidazole. ATP + Aminoimidazole ribotide + HCO3- <=> ADP + Orthophosphate + 5-Carboxyamino-1-(5-phospho-D-ribosyl)imidazole (R07404, EC 6.3.4.18). Catalysed by 5-(carboxyamino)imidazole ribonucleotide synthase: URS_1098.
7. 5-Carboxyamino-1-(5-phospho-D-ribosyl)imidazole <=> 1-(5-Phospho-D-ribosyl)-5-amino-4-imidazolecarboxylate (R07405, EC 5.4.99.18). Catalysed by 5-(carboxyamino)imidazole ribonucleotide mutase: URS_1099.
8. 1-(5-Phospho-D-ribosyl)-5-amino-4-imidazolecarboxylate <=> 1-(5'-Phosphoribosyl)-5-amino-4-(N-succinocarboxamide)-imidazole. ATP + 1-(5-Phospho-D-ribosyl)-5-amino-4-imidazolecarboxylate + L-Aspartate <=> ADP + Orthophosphate + 1-(5'-Phosphoribosyl)-5-amino-4-(N-succinocarboxamide)-imidazole (R04591, EC 6.3.2.6). Catalysed by phosphoribosylaminoimidazole-succinocarboxamide synthase: URS_1034.
9. 1-(5'-Phosphoribosyl)-5-amino-4-(N-succinocarboxamide)-imidazole <=> 1-(5'-Phosphoribosyl)-5-amino-4-imidazolecarboxamide. 1-(5'-Phosphoribosyl)-5-amino-4-(N-succinocarboxamide)-imidazole <=> Fumarate + 1-(5'-Phosphoribosyl)-5-amino-4-imidazolecarboxamide (R04559, EC 4.3.2.2). Catalysed by adenylosuccinate lyase: URS_3044.
